YT_bin_21_pep (JianfengLiu1/Biohydrogen_GEMs_iMeta): Reactions with no subsystem
Organism: an organism or community that the file does not name
10 reactions and 3 genes.

1. CTP synthase (NH3) (CTPS1_2)
   ATP + Ammonia + UTP → ADP + CTP + H+ + Phosphate  (cytosol)
   Genes: YT_bin_21_GM000948

2. Biomass reaction (Growth)
   0.000223 10-Formyltetrahydrofolate + 0.513689 L-Alanine + 0.000223 S-Adenosyl-L-methionine + 0.295792 L-Arginine + 0.241055 L-Asparagine + 0.241055 L-Aspartate + 54.1248 ATP + 0.005205 Calcium + 0.005205 Chloride + 0.000576 Coenzyme A + 0.0001 Co2+ + 0.133508 CTP + 0.000709 Copper + 0.09158 L-Cysteine + 0.026166 DATP + 0.027017 DCTP + 0.027017 DGTP + 0.026166 DTTP + 0.000223 Flavin adenine dinucleotide oxidized + 0.006715 Fe2+ + 0.007808 Iron (Fe3+) + 0.26316 L-Glutamine + 0.26316 L-Glutamate + 0.612638 Glycine + 0.215096 GTP + 48.6015 H2O + 0.094738 L-Histidine + 0.290529 L-Isoleucine + 0.195193 Potassium + 0.450531 L-Leucine + 0.343161 L-Lysine + 0.153686 L-Methionine + 0.008675 Magnesium + 0.000223 5,10-Methylenetetrahydrofolate + 0.000691 Manganese + 0.0001 Menaquinol 8 + 0.001831 Nicotinamide adenine dinucleotide + 0.000447 Nicotinamide adenine dinucleotide phosphate + 0.185265 L-Phenylalanine + 0.221055 L-Proline + 0.000223 Pyridoxal 5'-phosphate + 0.000223 Riboflavin C17H20N4O6 + 0.215792 L-Serine + 0.004338 Sulfate + 0.000223 5,6,7,8-Tetrahydrofolate + 0.000223 Thiamine diphosphate + 0.253687 L-Threonine + 0.056843 L-Tryptophan + 0.137896 L-Tyrosine + 0.1 Undecaprenyl-diphospho-N-acetylmuramoyl-(N-acetylglucosamine)-L-ala-D-glu-meso-2,6-diaminopimeloyl-D-ala-D-ala + 0.144104 UTP + 0.423162 L-Valine + 0.000341 Zinc → 53.95 ADP + 53.95 H+ + 53.9457 Phosphate + 0.773903 Diphosphate  (cytosol)

3. Glutamine synthetase (GLNS_1)
   ATP + L-Glutamate + Ammonia → ADP + L-Glutamine + Phosphate  (cytosol)
   Genes: YT_bin_21_GM000804

4. Ferredoxin-Nitrite Reductase (NOR_syn_1)
   6 Reduced ferredoxin + 7 H+ + Nitrite → 6 Oxidized ferredoxin + 2 H2O + Ammonia  (cytosol)

5. NADH oxidase (NOX), EC 1.6.3.1, 1.6.3.3
   H+ + Nicotinamide adenine dinucleotide - reduced + O2 → Hydrogen peroxide + Nicotinamide adenine dinucleotide  (cytosol)
   Genes: YT_bin_21_GM000341

6. Aromatic amino acid aminotransferase tryptophan (aratry2)
   (S)-3-Methyl-2-oxopentanoate + L-Tryptophan ⇌ L-Isoleucine + Indolepyruvate  (cytosol)

7. Aromatic amino acid aminotransferase tyrosine (aratyr2)
   (S)-3-Methyl-2-oxopentanoate + L-Tyrosine ⇌ 3-(4-Hydroxyphenyl)pyruvate + L-Isoleucine  (cytosol)

8. ADD_respiratory1
   7 ADP + 11 H+ + 4 Nicotinamide adenine dinucleotide - reduced + 2 O2 + 7 Phosphate → 7 ATP + 11 H2O + 4 Nicotinamide adenine dinucleotide  (cytosol)

9. NADH
   Nicotinamide adenine dinucleotide - reduced ⇌ Nicotinamide adenine dinucleotide  (cytosol)

10. NADPH
   Nicotinamide adenine dinucleotide phosphate - reduced ⇌ Nicotinamide adenine dinucleotide phosphate  (cytosol)

Genes: YT_bin_21_GM000948, YT_bin_21_GM000804, YT_bin_21_GM000341